Metabolic pathways - Rhincodon typus (whale shark) (part 1 of 12)
KEGG pathway rtp01100
Organism: Rhincodon typus (whale shark) (Eukaryotes > Animals > other Vertebrates > Cartilaginous fishes)
Derived from the reference map by orthology, which does not show that the pathway is active here.
Class: Pathway map

Fatty acid biosynthesis, elongation (module M00083, complete in this genome):
Step 1: Acetyl-[acyl-carrier protein] + Malonyl-[acyl-carrier protein] <=> Acetoacetyl-[acp]. Acetyl-[acyl-carrier protein] + Malonyl-[acyl-carrier protein] <=> Acetoacetyl-[acp] + CO2 + Acyl-carrier protein (R04355, EC 2.3.1.179, 2.3.1.85). Catalysed by fatty acid synthase, animal type: fasn (109914699); 3-oxoacyl-[acyl-carrier-protein] synthase II: oxsm (109927534).
Step 2: Acetoacetyl-[acp] <=> (3R)-3-Hydroxybutanoyl-[acyl-carrier protein]. (3R)-3-Hydroxybutanoyl-[acyl-carrier protein] + NADP+ <=> Acetoacetyl-[acp] + NADPH + H+ (R04533, EC 2.3.1.85). Catalysed by fatty acid synthase, animal type: fasn.
Step 3: (3R)-3-Hydroxybutanoyl-[acyl-carrier protein] <=> But-2-enoyl-[acyl-carrier protein]. (3R)-3-Hydroxybutanoyl-[acyl-carrier protein] <=> But-2-enoyl-[acyl-carrier protein] + H2O (R04428, EC 2.3.1.85, 4.2.1.-). Catalysed by fatty acid synthase, animal type: fasn; 3-hydroxyacyl-thioester dehydratase, animal type: 109929422.
Step 4: But-2-enoyl-[acyl-carrier protein] <=> Butyryl-[acp]. Butyryl-[acp] + NADP+ <=> But-2-enoyl-[acyl-carrier protein] + NADPH + H+ (R04430, EC 2.3.1.85, 1.3.1.-). Catalysed by fatty acid synthase, animal type: fasn; mitochondrial enoyl-[acyl-carrier protein] reductase / trans-2-enoyl-CoA reductase: mecr (109937993).
Step 5: Butyryl-[acp] + Malonyl-[acyl-carrier protein] <=> 3-Oxohexanoyl-[acp]. Butyryl-[acp] + Malonyl-[acyl-carrier protein] <=> 3-Oxohexanoyl-[acp] + CO2 + Acyl-carrier protein (R04952, EC 2.3.1.179, 2.3.1.85). Catalysed by fatty acid synthase, animal type: fasn; 3-oxoacyl-[acyl-carrier-protein] synthase II: oxsm.
Step 6: 3-Oxohexanoyl-[acp] <=> (3R)-3-Hydroxyhexanoyl-[acyl-carrier protein]. (3R)-3-Hydroxyhexanoyl-[acyl-carrier protein] + NADP+ <=> 3-Oxohexanoyl-[acp] + NADPH + H+ (R04953, EC 2.3.1.85). Catalysed by fatty acid synthase, animal type: fasn.
Step 7: (3R)-3-Hydroxyhexanoyl-[acyl-carrier protein] <=> trans-Hex-2-enoyl-[acp]. (3R)-3-Hydroxyhexanoyl-[acyl-carrier protein] <=> trans-Hex-2-enoyl-[acp] + H2O (R04954, EC 2.3.1.85, 4.2.1.-). Catalysed by fatty acid synthase, animal type: fasn; 3-hydroxyacyl-thioester dehydratase, animal type: 109929422.
Step 8: trans-Hex-2-enoyl-[acp] <=> Hexanoyl-[acp]. Hexanoyl-[acp] + NADP+ <=> trans-Hex-2-enoyl-[acp] + NADPH + H+ (R04956, EC 2.3.1.85, 1.3.1.-). Catalysed by fatty acid synthase, animal type: fasn; mitochondrial enoyl-[acyl-carrier protein] reductase / trans-2-enoyl-CoA reductase: mecr.
Step 9: Hexanoyl-[acp] + Malonyl-[acyl-carrier protein] <=> 3-Oxooctanoyl-[acp]. Hexanoyl-[acp] + Malonyl-[acyl-carrier protein] <=> 3-Oxooctanoyl-[acp] + CO2 + Acyl-carrier protein (R04957, EC 2.3.1.179, 2.3.1.85). Catalysed by fatty acid synthase, animal type: fasn; 3-oxoacyl-[acyl-carrier-protein] synthase II: oxsm.
Step 10: 3-Oxooctanoyl-[acp] <=> (3R)-3-Hydroxyoctanoyl-[acyl-carrier protein]. (3R)-3-Hydroxyoctanoyl-[acyl-carrier protein] + NADP+ <=> 3-Oxooctanoyl-[acp] + NADPH + H+ (R04536, EC 2.3.1.85). Catalysed by fatty acid synthase, animal type: fasn.
Step 11: (3R)-3-Hydroxyoctanoyl-[acyl-carrier protein] <=> trans-Oct-2-enoyl-[acp]. (3R)-3-Hydroxyoctanoyl-[acyl-carrier protein] <=> trans-Oct-2-enoyl-[acp] + H2O (R04537, EC 2.3.1.85, 4.2.1.-). Catalysed by fatty acid synthase, animal type: fasn; 3-hydroxyacyl-thioester dehydratase, animal type: 109929422.
Step 12: trans-Oct-2-enoyl-[acp] <=> Octanoyl-[acp]. Octanoyl-[acp] + NADP+ <=> trans-Oct-2-enoyl-[acp] + NADPH + H+ (R04959, EC 2.3.1.85, 1.3.1.-). Catalysed by fatty acid synthase, animal type: fasn; mitochondrial enoyl-[acyl-carrier protein] reductase / trans-2-enoyl-CoA reductase: mecr.
Step 13: Octanoyl-[acp] + Malonyl-[acyl-carrier protein] <=> 3-Oxodecanoyl-[acp]. Octanoyl-[acp] + Malonyl-[acyl-carrier protein] <=> 3-Oxodecanoyl-[acp] + CO2 + Acyl-carrier protein (R04960, EC 2.3.1.179, 2.3.1.85). Catalysed by fatty acid synthase, animal type: fasn; 3-oxoacyl-[acyl-carrier-protein] synthase II: oxsm.
Step 14: 3-Oxodecanoyl-[acp] <=> (3R)-3-Hydroxydecanoyl-[acyl-carrier protein]. (3R)-3-Hydroxydecanoyl-[acyl-carrier protein] + NADP+ <=> 3-Oxodecanoyl-[acp] + NADPH (R04534, EC 2.3.1.85). Catalysed by fatty acid synthase, animal type: fasn.
Step 15: (3R)-3-Hydroxydecanoyl-[acyl-carrier protein] <=> trans-Dec-2-enoyl-[acp]. (3R)-3-Hydroxydecanoyl-[acyl-carrier protein] <=> trans-Dec-2-enoyl-[acp] + H2O (R04535, EC 2.3.1.85, 4.2.1.-). Catalysed by fatty acid synthase, animal type: fasn; 3-hydroxyacyl-thioester dehydratase, animal type: 109929422.
Step 16: trans-Dec-2-enoyl-[acp] <=> Decanoyl-[acp]. Decanoyl-[acp] + NADP+ <=> trans-Dec-2-enoyl-[acp] + NADPH + H+ (R04962, EC 2.3.1.85, 1.3.1.-). Catalysed by fatty acid synthase, animal type: fasn; mitochondrial enoyl-[acyl-carrier protein] reductase / trans-2-enoyl-CoA reductase: mecr.
Step 17: Decanoyl-[acp] + Malonyl-[acyl-carrier protein] <=> 3-Oxododecanoyl-[acp]. Decanoyl-[acp] + Malonyl-[acyl-carrier protein] <=> 3-Oxododecanoyl-[acp] + CO2 + Acyl-carrier protein (R04963, EC 2.3.1.179, 2.3.1.85). Catalysed by fatty acid synthase, animal type: fasn; 3-oxoacyl-[acyl-carrier-protein] synthase II: oxsm.
Step 18: 3-Oxododecanoyl-[acp] <=> (3R)-3-Hydroxydodecanoyl-[acyl-carrier protein]. (3R)-3-Hydroxydodecanoyl-[acyl-carrier protein] + NADP+ <=> 3-Oxododecanoyl-[acp] + NADPH + H+ (R04964, EC 2.3.1.85). Catalysed by fatty acid synthase, animal type: fasn.
Step 19: (3R)-3-Hydroxydodecanoyl-[acyl-carrier protein] <=> trans-Dodec-2-enoyl-[acp]. (3R)-3-Hydroxydodecanoyl-[acyl-carrier protein] <=> trans-Dodec-2-enoyl-[acp] + H2O (R04965, EC 2.3.1.85, 4.2.1.-). Catalysed by fatty acid synthase, animal type: fasn; 3-hydroxyacyl-thioester dehydratase, animal type: 109929422.
Step 20: trans-Dodec-2-enoyl-[acp] <=> Dodecanoyl-[acyl-carrier protein]. Dodecanoyl-[acyl-carrier protein] + NADP+ <=> trans-Dodec-2-enoyl-[acp] + NADPH + H+ (R04725, EC 2.3.1.85, 1.3.1.-). Catalysed by fatty acid synthase, animal type: fasn; mitochondrial enoyl-[acyl-carrier protein] reductase / trans-2-enoyl-CoA reductase: mecr.
Step 21: Dodecanoyl-[acyl-carrier protein] + Malonyl-[acyl-carrier protein] <=> 3-Oxotetradecanoyl-[acp]. Dodecanoyl-[acyl-carrier protein] + Malonyl-[acyl-carrier protein] <=> 3-Oxotetradecanoyl-[acp] + CO2 + Acyl-carrier protein (R04726, EC 2.3.1.179, 2.3.1.85). Catalysed by fatty acid synthase, animal type: fasn; 3-oxoacyl-[acyl-carrier-protein] synthase II: oxsm.
Step 22: 3-Oxotetradecanoyl-[acp] <=> (3R)-3-Hydroxytetradecanoyl-[acyl-carrier protein]. (3R)-3-Hydroxytetradecanoyl-[acyl-carrier protein] + NADP+ <=> 3-Oxotetradecanoyl-[acp] + NADPH + H+ (R04566, EC 2.3.1.85). Catalysed by fatty acid synthase, animal type: fasn.
Step 23: (3R)-3-Hydroxytetradecanoyl-[acyl-carrier protein] <=> trans-Tetradec-2-enoyl-[acp]. (3R)-3-Hydroxytetradecanoyl-[acyl-carrier protein] <=> trans-Tetradec-2-enoyl-[acp] + H2O (R04568, EC 2.3.1.85, 4.2.1.-). Catalysed by fatty acid synthase, animal type: fasn; 3-hydroxyacyl-thioester dehydratase, animal type: 109929422.
Step 24: trans-Tetradec-2-enoyl-[acp] <=> Tetradecanoyl-[acp]. Tetradecanoyl-[acp] + NADP+ <=> trans-Tetradec-2-enoyl-[acp] + NADPH + H+ (R04967, EC 2.3.1.85, 1.3.1.-). Catalysed by fatty acid synthase, animal type: fasn; mitochondrial enoyl-[acyl-carrier protein] reductase / trans-2-enoyl-CoA reductase: mecr.
Step 25: Tetradecanoyl-[acp] + Malonyl-[acyl-carrier protein] <=> 3-Oxohexadecanoyl-[acp]. Tetradecanoyl-[acp] + Malonyl-[acyl-carrier protein] <=> 3-Oxohexadecanoyl-[acp] + CO2 + Acyl-carrier protein (R04968, EC 2.3.1.179, 2.3.1.85). Catalysed by fatty acid synthase, animal type: fasn; 3-oxoacyl-[acyl-carrier-protein] synthase II: oxsm.
Step 26: 3-Oxohexadecanoyl-[acp] <=> (3R)-3-Hydroxypalmitoyl-[acyl-carrier protein]. (3R)-3-Hydroxypalmitoyl-[acyl-carrier protein] + NADP+ <=> 3-Oxohexadecanoyl-[acp] + NADPH + H+ (R04543, EC 2.3.1.85). Catalysed by fatty acid synthase, animal type: fasn.
Step 27: (3R)-3-Hydroxypalmitoyl-[acyl-carrier protein] <=> trans-Hexadec-2-enoyl-[acp]. (3R)-3-Hydroxypalmitoyl-[acyl-carrier protein] <=> trans-Hexadec-2-enoyl-[acp] + H2O (R04544, EC 2.3.1.85, 4.2.1.-). Catalysed by fatty acid synthase, animal type: fasn; 3-hydroxyacyl-thioester dehydratase, animal type: 109929422.
Step 28: trans-Hexadec-2-enoyl-[acp] <=> Hexadecanoyl-[acp]. Hexadecanoyl-[acp] + NADP+ <=> trans-Hexadec-2-enoyl-[acp] + NADPH + H+ (R04970, EC 2.3.1.85, 1.3.1.-). Catalysed by fatty acid synthase, animal type: fasn; mitochondrial enoyl-[acyl-carrier protein] reductase / trans-2-enoyl-CoA reductase: mecr.

beta-Oxidation (module M00087, complete in this genome):
Step 1: Palmitoyl-CoA <=> trans-Hexadec-2-enoyl-CoA. Palmitoyl-CoA + FAD <=> trans-Hexadec-2-enoyl-CoA + FADH2 (R01279, EC 1.3.3.6, 1.3.8.9). Catalysed by acyl-CoA oxidase: acox1 (109934355); very long chain acyl-CoA dehydrogenase: acadvl (109918899).
Step 2: trans-Hexadec-2-enoyl-CoA <=> (S)-3-Hydroxyhexadecanoyl-CoA. (S)-3-Hydroxyhexadecanoyl-CoA <=> trans-Hexadec-2-enoyl-CoA + H2O (R04738, EC 4.2.1.17). Catalysed by enoyl-CoA hydratase: 109917478, echs1 (125486878); enoyl-CoA hydratase / long-chain 3-hydroxyacyl-CoA dehydrogenase: 109910714.
Step 3: (S)-3-Hydroxyhexadecanoyl-CoA <=> 3-Oxopalmitoyl-CoA. (S)-3-Hydroxyhexadecanoyl-CoA + NAD+ <=> 3-Oxopalmitoyl-CoA + NADH + H+ (R04737, EC 1.1.1.211, 1.1.1.35). Catalysed by 3-hydroxyacyl-CoA dehydrogenase: hadh (109931148); enoyl-CoA hydratase / long-chain 3-hydroxyacyl-CoA dehydrogenase: 109910714.
Step 4: 3-Oxopalmitoyl-CoA <=> Tetradecanoyl-CoA + Acetyl-CoA. Tetradecanoyl-CoA + Acetyl-CoA <=> CoA + 3-Oxopalmitoyl-CoA (R03991, EC 2.3.1.16). Catalysed by acetyl-CoA acyltransferase 2: acaa2 (109912458); acetyl-CoA acyltransferase: 109910715; acetyl-CoA acyltransferase 1: acaa1 (109921355).
Step 5: Tetradecanoyl-CoA <=> trans-Tetradec-2-enoyl-CoA. Tetradecanoyl-CoA + FAD <=> trans-Tetradec-2-enoyl-CoA + FADH2 (R03990, EC 1.3.3.6, 1.3.8.9). Catalysed by acyl-CoA oxidase: acox1; very long chain acyl-CoA dehydrogenase: acadvl.
Step 6: trans-Tetradec-2-enoyl-CoA <=> (S)-3-Hydroxytetradecanoyl-CoA. (S)-3-Hydroxytetradecanoyl-CoA <=> trans-Tetradec-2-enoyl-CoA + H2O (R04740, EC 4.2.1.17). Catalysed by enoyl-CoA hydratase: 109917478, echs1; enoyl-CoA hydratase / long-chain 3-hydroxyacyl-CoA dehydrogenase: 109910714.
Step 7: (S)-3-Hydroxytetradecanoyl-CoA <=> 3-Oxotetradecanoyl-CoA. (S)-3-Hydroxytetradecanoyl-CoA + NAD+ <=> 3-Oxotetradecanoyl-CoA + NADH (R04739, EC 1.1.1.211, 1.1.1.35). Catalysed by 3-hydroxyacyl-CoA dehydrogenase: hadh; enoyl-CoA hydratase / long-chain 3-hydroxyacyl-CoA dehydrogenase: 109910714.
Step 8: 3-Oxotetradecanoyl-CoA <=> Lauroyl-CoA + Acetyl-CoA. Lauroyl-CoA + Acetyl-CoA <=> CoA + 3-Oxotetradecanoyl-CoA (R03858, EC 2.3.1.16). Catalysed by acetyl-CoA acyltransferase 2: acaa2; acetyl-CoA acyltransferase: 109910715; acetyl-CoA acyltransferase 1: acaa1.
Step 9: Lauroyl-CoA <=> 2-trans-Dodecenoyl-CoA. Lauroyl-CoA + FAD <=> 2-trans-Dodecenoyl-CoA + FADH2 (R03857, EC 1.3.3.6). Catalysed by acyl-CoA oxidase: acox1.
Step 10: 2-trans-Dodecenoyl-CoA <=> (S)-3-Hydroxydodecanoyl-CoA. (S)-3-Hydroxydodecanoyl-CoA <=> 2-trans-Dodecenoyl-CoA + H2O (R04170, EC 4.2.1.17). Catalysed by enoyl-CoA hydratase: 109917478, echs1; enoyl-CoA hydratase / long-chain 3-hydroxyacyl-CoA dehydrogenase: 109910714.
Step 11: (S)-3-Hydroxydodecanoyl-CoA <=> 3-Oxododecanoyl-CoA. (S)-3-Hydroxydodecanoyl-CoA + NAD+ <=> 3-Oxododecanoyl-CoA + NADH + H+ (R04741, EC 1.1.1.211, 1.1.1.35). Catalysed by 3-hydroxyacyl-CoA dehydrogenase: hadh; enoyl-CoA hydratase / long-chain 3-hydroxyacyl-CoA dehydrogenase: 109910714.
Step 12: 3-Oxododecanoyl-CoA <=> Decanoyl-CoA + Acetyl-CoA. Decanoyl-CoA + Acetyl-CoA <=> CoA + 3-Oxododecanoyl-CoA (R04742, EC 2.3.1.16). Catalysed by acetyl-CoA acyltransferase 2: acaa2; acetyl-CoA acyltransferase: 109910715; acetyl-CoA acyltransferase 1: acaa1.
Step 13: Decanoyl-CoA <=> trans-Dec-2-enoyl-CoA. Decanoyl-CoA + FAD <=> trans-Dec-2-enoyl-CoA + FADH2 (R04754, EC 1.3.3.6). Catalysed by acyl-CoA oxidase: acox1.
Step 14: trans-Dec-2-enoyl-CoA <=> (S)-Hydroxydecanoyl-CoA. (S)-Hydroxydecanoyl-CoA <=> trans-Dec-2-enoyl-CoA + H2O (R04744, EC 4.2.1.17). Catalysed by enoyl-CoA hydratase: 109917478, echs1; enoyl-CoA hydratase / long-chain 3-hydroxyacyl-CoA dehydrogenase: 109910714.
Step 15: (S)-Hydroxydecanoyl-CoA <=> 3-Oxodecanoyl-CoA. (S)-Hydroxydecanoyl-CoA + NAD+ <=> 3-Oxodecanoyl-CoA + NADH + H+ (R04743, EC 1.1.1.211, 1.1.1.35). Catalysed by 3-hydroxyacyl-CoA dehydrogenase: hadh; enoyl-CoA hydratase / long-chain 3-hydroxyacyl-CoA dehydrogenase: 109910714.
Step 16: 3-Oxodecanoyl-CoA <=> Octanoyl-CoA + Acetyl-CoA. Octanoyl-CoA + Acetyl-CoA <=> CoA + 3-Oxodecanoyl-CoA (R03778, EC 2.3.1.16). Catalysed by acetyl-CoA acyltransferase 2: acaa2; acetyl-CoA acyltransferase: 109910715; acetyl-CoA acyltransferase 1: acaa1.
Step 17: Octanoyl-CoA <=> trans-Oct-2-enoyl-CoA. Octanoyl-CoA + FAD <=> trans-Oct-2-enoyl-CoA + FADH2 (R03777, EC 1.3.3.6). Catalysed by acyl-CoA oxidase: acox1.
Step 18: trans-Oct-2-enoyl-CoA <=> (S)-3-Hydroxyoctanoyl-CoA. (S)-3-Hydroxyoctanoyl-CoA <=> trans-Oct-2-enoyl-CoA + H2O (R04746, EC 4.2.1.17). Catalysed by enoyl-CoA hydratase: 109917478, echs1; enoyl-CoA hydratase / long-chain 3-hydroxyacyl-CoA dehydrogenase: 109910714.
Step 19: (S)-3-Hydroxyoctanoyl-CoA <=> 3-Oxooctanoyl-CoA. (S)-3-Hydroxyoctanoyl-CoA + NAD+ <=> 3-Oxooctanoyl-CoA + NADH + H+ (R04745, EC 1.1.1.211, 1.1.1.35). Catalysed by 3-hydroxyacyl-CoA dehydrogenase: hadh; enoyl-CoA hydratase / long-chain 3-hydroxyacyl-CoA dehydrogenase: 109910714.
Step 20: 3-Oxooctanoyl-CoA <=> Hexanoyl-CoA + Acetyl-CoA. Hexanoyl-CoA + Acetyl-CoA <=> CoA + 3-Oxooctanoyl-CoA (R04747, EC 2.3.1.16). Catalysed by acetyl-CoA acyltransferase 2: acaa2; acetyl-CoA acyltransferase: 109910715; acetyl-CoA acyltransferase 1: acaa1.
Step 21: Hexanoyl-CoA <=> trans-Hex-2-enoyl-CoA. Hexanoyl-CoA + FAD <=> trans-Hex-2-enoyl-CoA + FADH2 (R04751, EC 1.3.3.6, 1.3.8.1, 1.3.8.5). Catalysed by acyl-CoA oxidase: acox1; butyryl-CoA dehydrogenase: acads (109931396); short-chain 2-methylacyl-CoA dehydrogenase: acadsb (109927465).
Step 22: trans-Hex-2-enoyl-CoA <=> (S)-Hydroxyhexanoyl-CoA. (S)-Hydroxyhexanoyl-CoA <=> trans-Hex-2-enoyl-CoA + H2O (R04749, EC 4.2.1.17). Catalysed by enoyl-CoA hydratase: 109917478, echs1; enoyl-CoA hydratase / long-chain 3-hydroxyacyl-CoA dehydrogenase: 109910714.
Step 23: (S)-Hydroxyhexanoyl-CoA <=> 3-Oxohexanoyl-CoA. (S)-Hydroxyhexanoyl-CoA + NAD+ <=> 3-Oxohexanoyl-CoA + NADH + H+ (R04748, EC 1.1.1.211, 1.1.1.35). Catalysed by 3-hydroxyacyl-CoA dehydrogenase: hadh; enoyl-CoA hydratase / long-chain 3-hydroxyacyl-CoA dehydrogenase: 109910714.
Step 24: 3-Oxohexanoyl-CoA <=> Butanoyl-CoA + Acetyl-CoA. Acetyl-CoA + Butanoyl-CoA <=> CoA + 3-Oxohexanoyl-CoA (R01177, EC 2.3.1.16, 2.3.1.9). Catalysed by acetyl-CoA C-acetyltransferase: acat1 (109934180), acat2 (109938250); acetyl-CoA acyltransferase 2: acaa2; acetyl-CoA acyltransferase: 109910715; acetyl-CoA acyltransferase 1: acaa1.
Step 25: Butanoyl-CoA <=> Crotonoyl-CoA. Butanoyl-CoA + FAD <=> FADH2 + Crotonoyl-CoA (R01175, EC 1.3.3.6, 1.3.8.1). Catalysed by acyl-CoA oxidase: acox1; butyryl-CoA dehydrogenase: acads; short-chain 2-methylacyl-CoA dehydrogenase: acadsb.
Step 26: Crotonoyl-CoA <=> (S)-3-Hydroxybutanoyl-CoA. (S)-3-Hydroxybutanoyl-CoA <=> Crotonoyl-CoA + H2O (R03026, EC 4.2.1.17). Catalysed by enoyl-CoA hydratase: 109917478, echs1; enoyl-CoA hydratase / long-chain 3-hydroxyacyl-CoA dehydrogenase: 109910714.
Step 27: (S)-3-Hydroxybutanoyl-CoA <=> Acetoacetyl-CoA. (S)-3-Hydroxybutanoyl-CoA + NAD+ <=> Acetoacetyl-CoA + NADH + H+ (R01975, EC 1.1.1.35). Catalysed by 3-hydroxyacyl-CoA dehydrogenase: hadh.
Step 28: Acetoacetyl-CoA <=> Acetyl-CoA. 2 Acetyl-CoA <=> CoA + Acetoacetyl-CoA (R00238, EC 2.3.1.16, 2.3.1.9). Catalysed by acetyl-CoA C-acetyltransferase: acat1, acat2; acetyl-CoA acyltransferase 2: acaa2; acetyl-CoA acyltransferase: 109910715; acetyl-CoA acyltransferase 1: acaa1.

Fatty acid elongation in mitochondria (module M00085, complete in this genome):
Step 1: Acyl-CoA + Acetyl-CoA => 3-Oxoacyl-CoA. Acyl-CoA + Acetyl-CoA <=> CoA + 3-Oxoacyl-CoA (R00391, EC 2.3.1.16). Catalysed by acetyl-CoA acyltransferase 2: acaa2; acetyl-CoA acyltransferase: 109910715.
Step 2: 3-Oxoacyl-CoA => (3S)-3-Hydroxyacyl-CoA. (3S)-3-Hydroxyacyl-CoA + NAD+ <=> 3-Oxoacyl-CoA + NADH + H+ (R01778, EC 1.1.1.211, 1.1.1.35). Catalysed by 3-hydroxyacyl-CoA dehydrogenase: hadh; enoyl-CoA hydratase / long-chain 3-hydroxyacyl-CoA dehydrogenase: 109910714.
Step 3: (3S)-3-Hydroxyacyl-CoA => trans-2,3-Dehydroacyl-CoA. (3S)-3-Hydroxyacyl-CoA <=> trans-2,3-Dehydroacyl-CoA + H2O (R02685, EC 4.2.1.17). Catalysed by enoyl-CoA hydratase: 109917478, echs1; enoyl-CoA hydratase / long-chain 3-hydroxyacyl-CoA dehydrogenase: 109910714.
Step 4: trans-2,3-Dehydroacyl-CoA => Acyl-CoA. Acyl-CoA + NADP+ <=> trans-2,3-Dehydroacyl-CoA + NADPH + H+ (R07162, EC 1.3.1.38). Catalysed by mitochondrial enoyl-[acyl-carrier protein] reductase / trans-2-enoyl-CoA reductase: mecr.
Step 5: From the substrate of step 1: Butanoyl-CoA + Acetyl-CoA <=> 3-Oxohexanoyl-CoA. Reaction R01177 (acat1, acat2, acaa2, 109910715, acaa1), as in step 24 of module M00087.
Step 6: 3-Oxohexanoyl-CoA <=> (S)-Hydroxyhexanoyl-CoA. Reaction R04748 (hadh, 109910714), as in step 23 of module M00087.
Step 7: (S)-Hydroxyhexanoyl-CoA <=> trans-Hex-2-enoyl-CoA. Reaction R04749 (109917478, echs1, 109910714), as in step 22 of module M00087.
Step 8: trans-Hex-2-enoyl-CoA <=> Hexanoyl-CoA. trans-Hex-2-enoyl-CoA + NADPH + H+ <=> Hexanoyl-CoA + NADP+ (R06985, EC 1.3.1.38). Catalysed by mitochondrial enoyl-[acyl-carrier protein] reductase / trans-2-enoyl-CoA reductase: mecr.
Step 9: Hexanoyl-CoA + Acetyl-CoA <=> 3-Oxooctanoyl-CoA. Reaction R04747 (acaa2, 109910715, acaa1), as in step 20 of module M00087.
Step 10: 3-Oxooctanoyl-CoA <=> (S)-3-Hydroxyoctanoyl-CoA. Reaction R04745 (hadh, 109910714), as in step 19 of module M00087.
Step 11: (S)-3-Hydroxyoctanoyl-CoA <=> trans-Oct-2-enoyl-CoA. Reaction R04746 (109917478, echs1, 109910714), as in step 18 of module M00087.
Step 12: trans-Oct-2-enoyl-CoA <=> Octanoyl-CoA. Octanoyl-CoA + NADP+ <=> trans-Oct-2-enoyl-CoA + NADPH + H+ (R03776, EC 1.3.1.38). Catalysed by mitochondrial enoyl-[acyl-carrier protein] reductase / trans-2-enoyl-CoA reductase: mecr.
Step 13: Octanoyl-CoA + Acetyl-CoA <=> 3-Oxodecanoyl-CoA. Reaction R03778 (acaa2, 109910715, acaa1), as in step 16 of module M00087.
Step 14: 3-Oxodecanoyl-CoA <=> (S)-Hydroxydecanoyl-CoA. Reaction R04743 (hadh, 109910714), as in step 15 of module M00087.
Step 15: (S)-Hydroxydecanoyl-CoA <=> trans-Dec-2-enoyl-CoA. Reaction R04744 (109917478, echs1, 109910714), as in step 14 of module M00087.
Step 16: trans-Dec-2-enoyl-CoA <=> Decanoyl-CoA. Decanoyl-CoA + NADP+ <=> trans-Dec-2-enoyl-CoA + NADPH + H+ (R04753, EC 1.3.1.38). Catalysed by mitochondrial enoyl-[acyl-carrier protein] reductase / trans-2-enoyl-CoA reductase: mecr.
Step 17: Decanoyl-CoA + Acetyl-CoA <=> 3-Oxododecanoyl-CoA. Reaction R04742 (acaa2, 109910715, acaa1), as in step 12 of module M00087.
Step 18: 3-Oxododecanoyl-CoA <=> (S)-3-Hydroxydodecanoyl-CoA. Reaction R04741 (hadh, 109910714), as in step 11 of module M00087.
Step 19: (S)-3-Hydroxydodecanoyl-CoA <=> 2-trans-Dodecenoyl-CoA. Reaction R04170 (109917478, echs1, 109910714), as in step 10 of module M00087.
Step 20: 2-trans-Dodecenoyl-CoA <=> Lauroyl-CoA. Lauroyl-CoA + NADP+ <=> 2-trans-Dodecenoyl-CoA + NADPH + H+ (R03856, EC 1.3.1.38). Catalysed by mitochondrial enoyl-[acyl-carrier protein] reductase / trans-2-enoyl-CoA reductase: mecr.
Step 21: Lauroyl-CoA + Acetyl-CoA <=> 3-Oxotetradecanoyl-CoA. Reaction R03858 (acaa2, 109910715, acaa1), as in step 8 of module M00087.
Step 22: 3-Oxotetradecanoyl-CoA <=> (S)-3-Hydroxytetradecanoyl-CoA. Reaction R04739 (hadh, 109910714), as in step 7 of module M00087.
Step 23: (S)-3-Hydroxytetradecanoyl-CoA <=> trans-Tetradec-2-enoyl-CoA. Reaction R04740 (109917478, echs1, 109910714), as in step 6 of module M00087.
Step 24: trans-Tetradec-2-enoyl-CoA <=> Tetradecanoyl-CoA. Tetradecanoyl-CoA + NADP+ <=> trans-Tetradec-2-enoyl-CoA + NADPH + H+ (R03989, EC 1.3.1.38). Catalysed by mitochondrial enoyl-[acyl-carrier protein] reductase / trans-2-enoyl-CoA reductase: mecr.
Step 25: Tetradecanoyl-CoA + Acetyl-CoA <=> 3-Oxopalmitoyl-CoA. Reaction R03991 (acaa2, 109910715, acaa1), as in step 4 of module M00087.
Step 26: 3-Oxopalmitoyl-CoA <=> (S)-3-Hydroxyhexadecanoyl-CoA. Reaction R04737 (hadh, 109910714), as in step 3 of module M00087.
Step 27: (S)-3-Hydroxyhexadecanoyl-CoA <=> trans-Hexadec-2-enoyl-CoA. Reaction R04738 (109917478, echs1, 109910714), as in step 2 of module M00087.
Step 28: trans-Hexadec-2-enoyl-CoA <=> Palmitoyl-CoA. Palmitoyl-CoA + NADP+ <=> trans-Hexadec-2-enoyl-CoA + NADPH + H+ (R01278, EC 1.3.1.38). Catalysed by mitochondrial enoyl-[acyl-carrier protein] reductase / trans-2-enoyl-CoA reductase: mecr.

N-glycan precursor biosynthesis (module M00055, complete in this genome):
Step 1: Dolichyl phosphate <=> N-Acetyl-D-glucosaminyldiphosphodolichol. UDP-N-acetyl-alpha-D-glucosamine + Dolichyl phosphate <=> UMP + N-Acetyl-D-glucosaminyldiphosphodolichol (R05969, EC 2.7.8.15). Catalysed by UDP-N-acetylglucosamine--dolichyl-phosphate N-acetylglucosaminephosphotransferase: dpagt1 (109923369).
Step 2: N-Acetyl-D-glucosaminyldiphosphodolichol <=> N,N'-Chitobiosyldiphosphodolichol. UDP-N-acetyl-D-glucosamine + N-Acetyl-D-glucosaminyldiphosphodolichol <=> UDP + N,N'-Chitobiosyldiphosphodolichol (R05970, EC 2.4.1.141). Catalysed by beta-1,4-N-acetylglucosaminyltransferase: alg13 (109927181); beta-1,4-N-acetylglucosaminyltransferase: alg14 (109919739).
Step 3: N,N'-Chitobiosyldiphosphodolichol <=> (GlcNAc)2 (Man)1 (PP-Dol)1. GDP-D-mannose + N,N'-Chitobiosyldiphosphodolichol <=> GDP + G00003 (R05972, EC 2.4.1.142). Catalysed by beta-1,4-mannosyltransferase: alg1 (109914501).
Step 4: (GlcNAc)2 (Man)1 (PP-Dol)1 <=> (GlcNAc)2 (Man)2 (PP-Dol)1. GDP-D-mannose + G00003 <=> GDP + G00004 (R05973, EC 2.4.1.132). Catalysed by alpha-1,3/alpha-1,6-mannosyltransferase: alg2 (125485321).
Step 5: (GlcNAc)2 (Man)2 (PP-Dol)1 <=> (GlcNAc)2 (Man)3 (PP-Dol)1. GDP-D-mannose + G00004 <=> GDP + G00005 (R06238, EC 2.4.1.257). Catalysed by alpha-1,3/alpha-1,6-mannosyltransferase: alg2.
Step 6: (GlcNAc)2 (Man)3 (PP-Dol)1 <=> (GlcNAc)2 (Man)4 (PP-Dol)1. G00005 + GDP-D-mannose <=> G10526 + GDP (R06127, EC 2.4.1.131). Catalysed by alpha-1,2-mannosyltransferase: alg11 (109932447).
Step 7: (GlcNAc)2 (Man)4 (PP-Dol)1 <=> (GlcNAc)2 (Man)5 (PP-Dol)1. G10526 + GDP-D-mannose <=> G00006 + GDP (R06128, EC 2.4.1.131). Catalysed by alpha-1,2-mannosyltransferase: alg11.
Step 8: (GlcNAc)2 (Man)5 (PP-Dol)1 <=> (GlcNAc)2 (Man)6 (PP-Dol)1. Dolichyl phosphate D-mannose + G00006 <=> Dolichyl phosphate + G10595 (R06258, EC 2.4.1.258). Catalysed by alpha-1,3-mannosyltransferase: alg3 (109916296).
Step 9: (GlcNAc)2 (Man)6 (PP-Dol)1 <=> (GlcNAc)2 (Man)7 (PP-Dol)1. Dolichyl phosphate D-mannose + G10595 <=> Dolichyl phosphate + G10596 (R06259, EC 2.4.1.259). Catalysed by alpha-1,2-mannosyltransferase: alg9 (109931078).
Step 10: (GlcNAc)2 (Man)7 (PP-Dol)1 <=> (GlcNAc)2 (Man)8 (PP-Dol)1. Dolichyl phosphate D-mannose + G10596 <=> Dolichyl phosphate + G10597 (R06260, EC 2.4.1.260). Catalysed by alpha-1,6-mannosyltransferase: alg12 (109915320).
Step 11: (GlcNAc)2 (Man)8 (PP-Dol)1 <=> (GlcNAc)2 (Man)9 (PP-Dol)1. Dolichyl phosphate D-mannose + G10597 <=> Dolichyl phosphate + G00007 (R06261, EC 2.4.1.261). Catalysed by alpha-1,2-mannosyltransferase: alg9.
Step 12: From the substrate of step 1: Dolichyl phosphate <=> Dolichyl beta-D-glucosyl phosphate. UDP-glucose + Dolichyl phosphate <=> UDP + Dolichyl beta-D-glucosyl phosphate (R01005, EC 2.4.1.117). Catalysed by dolichyl-phosphate beta-glucosyltransferase: alg5 (109923673).
Step 13: Dolichyl beta-D-glucosyl phosphate + (GlcNAc)2 (Man)9 (PP-Dol)1 <=> (Glc)1 (GlcNAc)2 (Man)9 (PP-Dol)1. Dolichyl D-glucosyl phosphate + G00007 <=> Dolichyl phosphate + G10598 (R06262, EC 2.4.1.267). Catalysed by alpha-1,3-glucosyltransferase: alg6 (109911641).
Step 14: (Glc)1 (GlcNAc)2 (Man)9 (PP-Dol)1 <=> (Glc)2 (GlcNAc)2 (Man)9 (PP-Dol)1. Dolichyl D-glucosyl phosphate + G10598 <=> Dolichyl phosphate + G10599 (R06263, EC 2.4.1.265). Catalysed by alpha-1,3-glucosyltransferase: alg8 (109910687).
Step 15: (Glc)2 (GlcNAc)2 (Man)9 (PP-Dol)1 <=> (Glc)3 (GlcNAc)2 (Man)9 (PP-Dol)1. Dolichyl D-glucosyl phosphate + G10599 <=> Dolichyl phosphate + G00008 (R06264, EC 2.4.1.256). Catalysed by alpha-1,2-glucosyltransferase: alg10 (109917198).

Pentose phosphate pathway (Pentose phosphate cycle) (module M00004, complete in this genome):
Step 1: beta-D-Glucose 6-phosphate <=> D-Glucono-1,5-lactone 6-phosphate. beta-D-Glucose 6-phosphate + NADP+ <=> D-Glucono-1,5-lactone 6-phosphate + NADPH + H+ (R02736, EC 1.1.1.363, 1.1.1.49). Catalysed by hexose-6-phosphate dehydrogenase: h6pd (109918006).
Step 2: D-Glucono-1,5-lactone 6-phosphate <=> 6-Phospho-D-gluconate. D-Glucono-1,5-lactone 6-phosphate + H2O <=> 6-Phospho-D-gluconate (R02035, EC 3.1.1.31). Catalysed by 6-phosphogluconolactonase: pgls (109926256); hexose-6-phosphate dehydrogenase: h6pd.
Step 3: 6-Phospho-D-gluconate <=> D-Ribulose 5-phosphate. 6-Phospho-D-gluconate + NADP+ <=> D-Ribulose 5-phosphate + CO2 + NADPH + H+ (R01528, EC 1.1.1.44). Catalysed by 6-phosphogluconate dehydrogenase: pgd (109936800). Alternatively: 6-Phospho-D-gluconate + NAD+ <=> D-Ribulose 5-phosphate + CO2 + NADH + H+ (R10221, EC 1.1.1.343). Catalysed by 6-phosphogluconate dehydrogenase: pgd.
Step 4: D-Ribulose 5-phosphate <=> D-Xylulose 5-phosphate (R01529, EC 5.1.3.1). Catalysed by ribulose-phosphate 3-epimerase: rpe (109935138).
Step 5: From the product of step 3: D-Ribulose 5-phosphate <=> D-Ribose 5-phosphate. D-Ribose 5-phosphate <=> D-Ribulose 5-phosphate (R01056, EC 5.3.1.6). Catalysed by ribose 5-phosphate isomerase A: rpia (109936299).
Step 6: D-Ribose 5-phosphate + D-Xylulose 5-phosphate <=> Sedoheptulose 7-phosphate + D-Glyceraldehyde 3-phosphate. Sedoheptulose 7-phosphate + D-Glyceraldehyde 3-phosphate <=> D-Ribose 5-phosphate + D-Xylulose 5-phosphate (R01641, EC 2.2.1.1). Catalysed by transketolase: 109931653.
Step 7: Sedoheptulose 7-phosphate + D-Glyceraldehyde 3-phosphate <=> D-Erythrose 4-phosphate + D-Fructose 6-phosphate (R08575, EC 2.2.1.2). Catalysed by transaldolase: taldo1 (109926727).
Step 8: D-Erythrose 4-phosphate + D-Xylulose 5-phosphate <=> D-Fructose 6-phosphate + D-Glyceraldehyde 3-phosphate. D-Fructose 6-phosphate + D-Glyceraldehyde 3-phosphate <=> D-Erythrose 4-phosphate + D-Xylulose 5-phosphate (R01067, EC 2.2.1.1). Catalysed by transketolase: 109931653.
Step 9: D-Fructose 6-phosphate <=> alpha-D-Glucose 6-phosphate. alpha-D-Glucose 6-phosphate <=> D-Fructose 6-phosphate (R13199, EC 5.3.1.9). Catalysed by glucose-6-phosphate isomerase: gpib (109918644).
Step 10: alpha-D-Glucose 6-phosphate <=> beta-D-Glucose 6-phosphate (R02739, EC 5.3.1.9). Catalysed by glucose-6-phosphate isomerase: gpib.

O-glycan biosynthesis, mannose type (core M3) (module M00872, complete in this genome):
Step 1: Dolichyl phosphate D-mannose + [Protein]-L-serine <=> (Man)1 (Ser/Thr)1. Dolichyl phosphate D-mannose + [Protein]-L-serine <=> Dolichyl phosphate + G13027 (R07620, EC 2.4.1.109). Catalysed by dolichyl-phosphate-mannose-protein mannosyltransferase: pomt1 (109915367), pomt2 (109937787).
Step 2: (Man)1 (Ser/Thr)1 <=> (GlcNAc)1 (Man)1 (Ser/Thr)1. UDP-N-acetyl-D-glucosamine + G13027 <=> UDP + G13087 (R11407, EC 2.4.1.312). Catalysed by protein O-mannose beta-1,4-N-acetylglucosaminyltransferase: pomgnt2 (109919835).
Step 3: (GlcNAc)1 (Man)1 (Ser/Thr)1 <=> O-mannose core M3. G13087 + UDP-N-acetyl-D-galactosamine <=> O-mannose core M3 + UDP (R12292, EC 2.4.1.313). Catalysed by beta-1,3-N-acetylgalactosaminyltransferase 2: b3galnt2 (109922323).
Step 4: O-mannose core M3 <=> Phospho-core M3. O-mannose core M3 + ATP <=> Phospho-core M3 + ADP (R12293, EC 2.7.1.183). Catalysed by glycoprotein-mannosyl O6-kinase: pomk (109935288).
Step 5: New starting compound: CTP + D-Ribitol 5-phosphate <=> CDP-ribitol. CTP + D-Ribitol 5-phosphate <=> Diphosphate + CDP-ribitol (R02921, EC 2.7.7.40). Catalysed by D-ribitol-5-phosphate cytidylyltransferase: crppa (109912392).
Step 6: CDP-ribitol + Phospho-core M3 <=> (GalNAc)1 (GlcNAc)1 (Man)1 (Rib-ol)1 (P)2 (Ser/Thr)1. Phospho-core M3 + CDP-ribitol <=> G13093 + CMP (R12294, EC 2.7.8.-). Catalysed by fukutin: fktn (109938491).
Step 7: (GalNAc)1 (GlcNAc)1 (Man)1 (Rib-ol)1 (P)2 (Ser/Thr)1 <=> (GalNAc)1 (GlcNAc)1 (Man)1 (Rib-ol)2 (P)3 (Ser/Thr)1. G13093 + CDP-ribitol <=> G13094 + CMP (R12295, EC 2.7.8.-). Catalysed by fukutin-related protein: fkrp (109934048).
Step 8: (GalNAc)1 (GlcNAc)1 (Man)1 (Rib-ol)2 (P)3 (Ser/Thr)1 <=> (GalNAc)1 (GlcNAc)1 (Man)1 (Rib-ol)2 (Xyl)1 (P)3 (Ser/Thr)1. UDP-D-xylose + G13094 <=> UDP + G13095 (R12244, EC 2.4.2.61). Catalysed by alpha-dystroglycan beta1,4-xylosyltransferase: rxylt1 (109927331).
Step 9: (GalNAc)1 (GlcNAc)1 (Man)1 (Rib-ol)2 (Xyl)1 (P)3 (Ser/Thr)1 <=> (GalNAc)1 (GlcA)1 (GlcNAc)1 (Man)1 (Rib-ol)2 (Xyl)1 (P)3 (Ser/Thr)1. G13095 + UDP-D-glucuronate <=> G13096 + UDP (R12296, EC 2.4.1.-). Catalysed by beta-1,4-glucuronyltransferase 1: b4gat1 (109926147).
Step 10: (GalNAc)1 (GlcA)1 (GlcNAc)1 (Man)1 (Rib-ol)2 (Xyl)1 (P)3 (Ser/Thr)1 <=> (GalNAc)1 (GlcA)1 (GlcNAc)1 (Man)1 (Rib-ol)2 (Xyl)2 (P)3 (Ser/Thr)1. G13096 + UDP-D-xylose <=> G13097 + UDP (R12297, EC 2.4.2.-). Catalysed by glycosyltransferase-like protein LARGE: large1 (109910956).
